Pathway: Inositol phosphate metabolism - Streptococcus agalactiae CNCTC 10/84
KEGG pathway sagn00562
Organism: Streptococcus agalactiae CNCTC 10/84 (Prokaryotes > Bacteria > Bacilli > Streptococcus)
The steps and any description are KEGG's general ones. This genome's genes are matched to them by orthology.
Class: Metabolism > Carbohydrate metabolism

## Reactions
  1D-myo-Inositol 3-phosphate => myo-Inositol. 1D-myo-Inositol 3-phosphate + H2O <=> myo-Inositol + Orthophosphate (R01187, EC 3.1.3.25). Catalysed by myo-inositol-1(or 4)-monophosphatase: W903_1066.
  Inositol 1-phosphate => myo-Inositol. Inositol 1-phosphate + H2O <=> myo-Inositol + Orthophosphate (R01185, EC 3.1.3.25). Catalysed by myo-inositol-1(or 4)-monophosphatase: W903_1066.
  Glycerone phosphate => D-Glyceraldehyde 3-phosphate. D-Glyceraldehyde 3-phosphate <=> Glycerone phosphate (R01015, EC 5.3.1.1). Catalysed by triosephosphate isomerase (TIM): tpiA (W903_0848).
  myo-Inositol 4-phosphate => myo-Inositol. myo-Inositol 4-phosphate + H2O <=> myo-Inositol + Orthophosphate (R01186, EC 3.1.3.25). Catalysed by myo-inositol-1(or 4)-monophosphatase: W903_1066.
  scyllo-Inositol <=> 2,4,6/3,5-Pentahydroxycyclohexanone. scyllo-Inositol + NADP+ <=> 2,4,6/3,5-Pentahydroxycyclohexanone + NADPH + H+ (R09954, EC 1.1.1.-). Catalysed by scyllo-inositol 2-dehydrogenase (NADP+): W903_1545.
